Isoquinoline alkaloid biosynthesis in an organism or community that the file does not name
Subsystem of Model Exported from COBRA Toolbox (ashi198/GSMM_internship), a genome-scale metabolic model of an organism or community that the file does not name. It holds 3 reactions and 7 genes.

1. L-tyrosine:2-oxoglutarate aminotransferase
   2-Oxoglutarate + L-Tyrosine <=> L-Glutamate + 3-(4-Hydroxyphenyl)pyruvate  (unknownCompartment1)
   Genes: WP_017110067.1 or WP_102299537.1 or WP_017108210.1 or WP_065105784.1 or WP_102295757.1
   Note: Included by getKEGGModelForOrganism (using HMMs)

2. L-tyrosine carboxy-lyase (tyramine-forming)
   L-Tyrosine <=> CO2 + Tyramine  (unknownCompartment1)
   Genes: WP_198592804.1 or WP_102336576.1
   Note: Included by getKEGGModelForOrganism (using HMMs)

3. 3,4-Dihydroxy-L-phenylalanine carboxy-lyase
   3,4-Dihydroxy-L-phenylalanine <=> CO2 + Dopamine  (unknownCompartment1)
   Genes: WP_198592804.1
   Note: Included by getKEGGModelForOrganism (using HMMs)